Pathway: Biosynthesis of unsaturated fatty acids - Stenotrophomonas sp. MYb57
KEGG pathway stem01040
Organism: Stenotrophomonas sp. MYb57 (Prokaryotes > Bacteria > other Gammaproteobacteria > Stenotrophomonas)
The steps and any description are KEGG's general ones. This genome's genes are matched to them by orthology.
Class: Metabolism > Lipid metabolism

## Reactions
* Palmitoyl-CoA => Hexadecanoic acid. Palmitoyl-CoA + H2O <=> CoA + Hexadecanoic acid (R01274, EC 3.1.2.2, 3.1.2.20, 3.1.2.-). Catalysed by acyl-CoA thioesterase I: CLM74_02690, CLM74_03555; acyl-CoA thioesterase II: tesB (CLM74_05940).
* Stearoyl-CoA => Oleoyl-CoA. Stearoyl-CoA + 2 Ferrocytochrome b5 + Oxygen + 2 H+ <=> Oleoyl-CoA + 2 Ferricytochrome b5 + 2 H2O (R02222, EC 1.14.19.1). Catalysed by stearoyl-CoA desaturase (Delta-9 desaturase): CLM74_00290, CLM74_11565.
* Links Stearoyl-CoA and Oleoyl-CoA. Stearoyl-CoA + NADPH + H+ + Oxygen <=> Oleoyl-CoA + NADP+ + 2 H2O (R12048, EC 1.14.19.-). Catalysed by NADPH-dependent stearoyl-CoA 9-desaturase: CLM74_12490; stearoyl-CoA 9-desaturase NADPH oxidoreductase: CLM74_12495.
* Palmitoyl-CoA => Palmitoleoyl-CoA. Palmitoyl-CoA + 2 Ferrocytochrome b5 + Oxygen + 2 H+ <=> Palmitoleoyl-CoA + 2 Ferricytochrome b5 + 2 H2O (R12173, EC 1.14.19.1). Catalysed by stearoyl-CoA desaturase (Delta-9 desaturase): CLM74_00290, CLM74_11565.
